Unassigned in Bifidobacterium boum DSM 20432
Subsystem of AGORA 1.03 Bifidobacterium boum DSM 20432, a genome-scale metabolic model of Bifidobacterium boum DSM 20432. It holds 4 reactions and 4 genes.

1. D-Glyceraldehyde:NAD+ Oxidoreductase Ec:1.2.1.3
   D-Glyceraldehyde + H2O + NAD+ <=> D-glycerate + 2 H+ + NADH  (cytosol)
   Genes: g.239935.CDS.1344

2. ATP:(R)-Glycerate 3-Phosphotransferase Ec:2.7.1.31
   ATP + D-glycerate => 3-Phospho-D-glycerate + ADP + H+  (cytosol)
   Genes: g.239935.CDS.335 or g.239935.CDS.289

3. Isocitrate:NADP+ Oxidoreductase (Decarboxylating) Ec:1.1.1.42
   Isocitrate + NADP+ <=> oxalatosuccinate(3-) + H+ + NADPH  (cytosol)
   Genes: g.239935.CDS.261

4. Oxalosuccinate:NADP+ Oxidoreductase (Decarboxylating) Ec:1.1.1.42
   oxalatosuccinate(3-) + H+ => 2-Oxoglutarate + CO2  (cytosol)
   Genes: g.239935.CDS.261

Genes: g.239935.CDS.261, g.239935.CDS.335, g.239935.CDS.289, g.239935.CDS.1344